One subsystem of KBase model GCF_000023225.1, a genome-scale metabolic model of Desulfomicrobium baculatum DSM 4028: 14 reactions and 27 genes.
The model file names no subsystems; reactions are grouped by the subsystem or pathway that their identifiers have in BiGG, VMH, KEGG or MetaCyc, so a group may be only a fragment of its pathway.

reaction | equation | compartment | EC | gene rule | PMID
L-Aspartic acid:oxygen oxidoreductase (deaminating) | H2O + O2 + L-Aspartate → NH3 + H2O2 + Oxaloacetate | cytosol | 1.4.3.16, 1.4.3.2 | DBAC_RS03520 | -
L-Aspartate:2-oxoglutarate aminotransferase | 2-Oxoglutarate + L-Aspartate ⇌ L-Glutamate + Oxaloacetate | cytosol | 2.6.1.1 | DBAC_RS06945 and DBAC_RS14945 and DBAC_RS02295 and DBAC_RS02270 and DBAC_RS16510 | -
L-glutamine:D-fructose-6-phosphate isomerase (deaminating) | L-Glutamine + D-fructose-6-phosphate ⇌ L-Glutamate + D-Glucosamine phosphate | cytosol | 2.6.1.16 | DBAC_RS14180 | -
(S)-1-pyrroline-5-carboxylate:NAD+ oxidoreductase | 2 H2O + NAD + 1-Pyrroline-5-carboxylate ⇌ NADH + L-Glutamate + H+ | cytosol | 1.5.1.12 | DBAC_RS16055 | -
4-Aminobutanoate:2-oxoglutarate aminotransferase | 2-Oxoglutarate + GABA ⇌ L-Glutamate + 4-Oxobutanoate | cytosol | 2.6.1.19 | DBAC_RS10030 | -
L-Glutamate:ammonia ligase (ADP-forming) | ATP + NH3 + L-Glutamate → ADP + Phosphate + L-Glutamine + H+ | cytosol | 6.3.1.2 | DBAC_RS07515 or DBAC_RS14115 | -
L-aspartate:L-glutamine amido-ligase (AMP-forming) | H2O + ATP + L-Aspartate + L-Glutamine → PPi + AMP + L-Glutamate + 2 H+ + L-Asparagine | cytosol | 6.3.5.4 | DBAC_RS00625 and DBAC_RS16315 and DBAC_RS11965 | -
L-Glutamate:NADP+ oxidoreductase (deaminating) | H2O + NADP + L-Glutamate ⇌ NADPH + NH3 + 2-Oxoglutarate + H+ | cytosol | 1.4.1.3, 1.4.1.4 | DBAC_RS17215 | -
L-Glutamate:NADP+ oxidoreductase (transaminating) | NADP + 2 L-Glutamate ⇌ NADPH + 2-Oxoglutarate + L-Glutamine + H+ | cytosol | 1.4.1.13 | DBAC_RS06870 and DBAC_RS03170 and DBAC_RS06875 and DBAC_RS06880 and DBAC_RS08225 and DBAC_RS11485 | -
Succinate-semialdehyde:NADP+ oxidoreductase | H2O + NADP + 4-Oxobutanoate → NADPH + Succinate + 2 H+ | cytosol | 1.2.1.16, 1.2.1.79 | DBAC_RS10710 | -
L-Alanine:NAD+ oxidoreductase (deaminating) | H2O + NAD + L-Alanine ⇌ NADH + NH3 + Pyruvate + H+ | cytosol | 1.4.1.1 | DBAC_RS15375 | -
L-Citrulline:L-aspartate ligase (AMP-forming) | ATP + L-Aspartate + Citrulline ⇌ PPi + AMP + 2 H+ + L-Argininosuccinate | cytosol | 6.3.4.5 | DBAC_RS01270 | -
2-(Nomega-L-arginino)succinate arginine-lyase (fumarate-forming) | L-Argininosuccinate ⇌ L-Arginine + Fumarate | cytosol | 4.3.2.1 | DBAC_RS01275 | -
L-Aspartate ammonia-lyase | L-Aspartate ⇌ NH3 + Fumarate | cytosol | 3.5.1.38, 4.3.1.1 | DBAC_RS17300 and DBAC_RS10460 | -

Subsystem: Alanine, aspartate and glutamate metabolism